Nucleotides and nucleic acids in Oceanobacillus caeni HM6
Subsystem of EMBL GEMs Oceanobacillus caeni HM6, a genome-scale metabolic model of Oceanobacillus caeni HM6. It holds 9 reactions and 6 genes.
The model file names no subsystems; reactions are grouped by the subsystem or pathway that their identifiers have in BiGG, VMH, KEGG or MetaCyc, so a group may be only a fragment of its pathway.

1. Deoxycytidine kinase, EC 2.7.1.145, 2.7.1.213, 2.7.1.74
   ATP + Deoxycytidine => ADP + DCMP + H+  (cytosol)
   Genes: WP_060669173.1

2. Deoxyinosine kinase
   ATP + Deoxyinosine => ADP + DIMP  (cytosol)
   Genes: WP_060669174.1

3. NAD kinase  GTP, EC 2.7.1.23
   GTP + NAD+ => GDP + H+ + NADP+  (cytosol)
   Genes: WP_047184462.1

4. NAD kinase  dATP, EC 2.7.1.23
   DATP + NAD+ => DADP + H+ + NADP+  (cytosol)
   Genes: WP_047184462.1

5. NAD kinase  dGTP, EC 2.7.1.23
   DGTP + NAD+ => DGDP + H+ + NADP+  (cytosol)
   Genes: WP_047184462.1

6. NAD kinase  dCTP, EC 2.7.1.23
   DCTP + NAD+ => DCDP + H+ + NADP+  (cytosol)
   Genes: WP_047184462.1

7. NAD kinase  dTTP, EC 2.7.1.23
   DTTP + NAD+ => DTDP + H+ + NADP+  (cytosol)
   Genes: WP_047184462.1

8. Phosphoribosylformylglycinamidine synthase, EC 6.3.5.3
   ATP + N2-Formyl-N1-(5-phospho-D-ribosyl)glycinamide + L-Glutamine + H2O => ADP + 2-(Formamido)-N1-(5-phospho-D-ribosyl)acetamidine + L-Glutamate + 2 H+ + Phosphate  (cytosol)
   Genes: WP_047185488.1 and WP_047185489.1 and WP_060668761.1

9. Phosphoribosylaminoimidazole synthetase, EC 6.3.3.1
   ATP + 2-(Formamido)-N1-(5-phospho-D-ribosyl)acetamidine => ADP + 5-amino-1-(5-phospho-D-ribosyl)imidazole + H+ + Phosphate  (cytosol)

Genes: WP_060669173.1, WP_060669174.1, WP_047184462.1, WP_047185488.1, WP_047185489.1, WP_060668761.1